One subsystem of 2016_01_18_meoh_models (marichards/methanococcus), a genome-scale metabolic model of an organism or community that the file does not name: 4 reactions and 1 gene.

- trdrd + ATP → trdox + H2O + dATP in the cytosol. Ribonucleotide reductase: ATP (EC 1.17.4.2), encoded by mmp0227.
- trdrd + UTP → trdox + H2O + dUTP in the cytosol. Ribonucleotide reductase: UTP (EC 1.17.4.2), encoded by mmp0227.
- trdrd + GTP → trdox + H2O + dGTP in the cytosol. Ribonucleotide reductase: GTP (EC 1.17.4.2), encoded by mmp0227.
- trdrd + CTP → trdox + H2O + dCTP in the cytosol. Ribonucleotide reductase: CTP (EC 1.17.4.2), encoded by mmp0227.

Subsystem: Ribonucleotide Reduction